Fatty acid synthesis in Enterococcus faecium E1039
Subsystem of AGORA2 Enterococcus faecium E1039, a genome-scale metabolic model of Enterococcus faecium E1039, version 2.01. It holds 110 reactions and 8 genes.

1. 2-methylpropionyl-ACPmalonyl-[acyl-carrier-protein] C-acyltransferase (decarboxylating), EC 2.3.1.41
   2-methylpropionyl-ACP,isobutyryl-ACP + H+ + Malonyl-[acyl-carrier protein] => 4-methyl-3-oxo-pentanoyl-ACP + acyl carrier protein + CO2  (cytosol)
   Genes: EFME1039_RS12985 and EFME1039_RS13005
   MetaNetX MNXR47568

2. 4-methyl-3-oxo-pentanoyl-ACPNADP+ oxidoreductase, EC 1.1.1.100
   4-methyl-3-oxo-pentanoyl-ACP + H+ + NADPH <=> 4-methyl-3-hydroxy-pentanoyl-ACP + NADP+  (cytosol)
   Genes: EFME1039_RS13705 or EFME1039_RS13000
   MetaNetX MNXR27684

3. 3-methylbutanoyl-ACPmalonyl-[acyl-carrier-protein] C-acyltransferase (decarboxylating), EC 2.3.1.41
   3-methylbutanoyl-ACP,isovaleryl-ACP + H+ + Malonyl-[acyl-carrier protein] => 5-methyl-3-oxo-hexanoyl-ACP + acyl carrier protein + CO2  (cytosol)
   Genes: EFME1039_RS13005 and EFME1039_RS12985
   MetaNetX MNXR47561

4. 5-methyl-3-oxo-hexanoyl-ACPNADP+ oxidoreductase, EC 1.1.1.100
   5-methyl-3-oxo-hexanoyl-ACP + H+ + NADPH <=> 5-methyl-3-hydroxy-hexanoyl-ACP + NADP+  (cytosol)
   Genes: EFME1039_RS13000 or EFME1039_RS13705
   MetaNetX MNXR27659

5. 5-methyl-3-hydroxy-hexanoyl-ACP hydro-lyase, EC 4.2.1.59
   5-methyl-3-hydroxy-hexanoyl-ACP => 5-methyl-trans-hex-2-enoyl-ACP + H2O  (cytosol)
   MetaNetX MNXR27660

6. 5-methyl-trans-hex-2-enoyl-ACPNAD+ oxidoreductase (A-specific), EC 1.3.1.9
   5-methyl-trans-hex-2-enoyl-ACP + H+ + NADH => 5-methyl-hexanoyl-ACP + NAD+  (cytosol)
   Genes: EFME1039_RS07410
   MetaNetX MNXR27713

7. 5-methyl-hexanoyl-ACPmalonyl-[acyl-carrier-protein] C-acyltransferase (decarboxylating), EC 2.3.1.41
   5-methyl-hexanoyl-ACP + H+ + Malonyl-[acyl-carrier protein] => 7-methyl-3-oxo-octanoyl-ACP + acyl carrier protein + CO2  (cytosol)
   Genes: EFME1039_RS13005 and EFME1039_RS12985
   MetaNetX MNXR47562

8. 7-methyl-3-oxo-octanoyl-ACPNADP+ oxidoreductase, EC 1.1.1.100
   7-methyl-3-oxo-octanoyl-ACP + H+ + NADPH <=> 7-methyl-3-hydroxy-octanoyl-ACP + NADP+  (cytosol)
   Genes: EFME1039_RS13000 or EFME1039_RS13705
   MetaNetX MNXR27663

9. 7-methyl-3-hydroxy-octanoyl-ACP hydro-lyase, EC 4.2.1.59
   7-methyl-3-hydroxy-octanoyl-ACP => 7-methyl-trans-oct-2-enoyl-ACP + H2O  (cytosol)
   MetaNetX MNXR27664

10. 7-methyl-trans-oct-2-enoyl-ACPNAD+ oxidoreductase (A-specific), EC 1.3.1.9
   7-methyl-trans-oct-2-enoyl-ACP + H+ + NADH => 7-methyl-octanoyl-ACP + NAD+  (cytosol)
   Genes: EFME1039_RS07410
   MetaNetX MNXR27714

11. 7-methyl-octanoyl-ACPmalonyl-[acyl-carrier-protein] C-acyltransferase (decarboxylating), EC 2.3.1.41
   7-methyl-octanoyl-ACP + H+ + Malonyl-[acyl-carrier protein] => 9-methyl-3-oxo-decanoyl-ACP + acyl carrier protein + CO2  (cytosol)
   Genes: EFME1039_RS12985 and EFME1039_RS13005
   MetaNetX MNXR47563

12. 9-methyl-3-oxo-decanoyl-ACPNADP+ oxidoreductase, EC 1.1.1.100
   9-methyl-3-oxo-decanoyl-ACP + H+ + NADPH <=> 9-methyl-3-hydroxy-decanoyl-ACP + NADP+  (cytosol)
   Genes: EFME1039_RS13000 or EFME1039_RS13705
   MetaNetX MNXR27667

13. 9-methyl-3-hydroxy-decanoyl-ACP hydro-lyase, EC 4.2.1.59
   9-methyl-3-hydroxy-decanoyl-ACP => 9-methyl-trans-dec-2-enoyl-ACP + H2O  (cytosol)
   MetaNetX MNXR27668

14. 9-methyl-trans-dec-2-enoyl-ACPNAD+ oxidoreductase (A-specific), EC 1.3.1.9
   9-methyl-trans-dec-2-enoyl-ACP + H+ + NADH => 9-methyl-decanoyl-ACP + NAD+  (cytosol)
   Genes: EFME1039_RS07410
   MetaNetX MNXR27715

15. 9-methyl-decanoyl-ACPmalonyl-[acyl-carrier-protein] C-acyltransferase (decarboxylating), EC 2.3.1.41
   9-methyl-decanoyl-ACP + H+ + Malonyl-[acyl-carrier protein] => 11-methyl-3-oxo-dodecanoyl-ACP + acyl carrier protein + CO2  (cytosol)
   Genes: EFME1039_RS13005 and EFME1039_RS12985
   MetaNetX MNXR47564

16. 11-methyl-3-oxo-dodecanoyl-ACPNADP+ oxidoreductase, EC 1.1.1.100
   11-methyl-3-oxo-dodecanoyl-ACP + H+ + NADPH <=> 11-methyl-3-hydroxy-dodecanoyl-ACP + NADP+  (cytosol)
   Genes: EFME1039_RS13705 or EFME1039_RS13000
   MetaNetX MNXR27671

17. 11-methyl-3-hydroxy-dodecanoyl-ACP hydro-lyase, EC 4.2.1.59
   11-methyl-3-hydroxy-dodecanoyl-ACP => 11-methyl-trans-dodec-2-enoyl-ACP + H2O  (cytosol)
   MetaNetX MNXR27672

18. 11-methyl-trans-dodec-2-enoyl-ACPNAD+ oxidoreductase (A-specific), EC 1.3.1.9
   11-methyl-trans-dodec-2-enoyl-ACP + H+ + NADH => 11-methyl-dodecanoyl-ACP + NAD+  (cytosol)
   Genes: EFME1039_RS07410
   MetaNetX MNXR27716

19. 11-methyl-dodecanoyl-ACPmalonyl-[acyl-carrier-protein] C-acyltransferase (decarboxylating), EC 2.3.1.41
   11-methyl-dodecanoyl-ACP + H+ + Malonyl-[acyl-carrier protein] => 13-methyl-3-oxo-tetra-decanoyl-ACP + acyl carrier protein + CO2  (cytosol)
   Genes: EFME1039_RS13005 and EFME1039_RS12985
   MetaNetX MNXR47565

20. 13-methyl-3-oxo-tetra-decanoyl-ACPNADP+ oxidoreductase, EC 1.1.1.100
   13-methyl-3-oxo-tetra-decanoyl-ACP + H+ + NADPH <=> 13-methyl-3-hydroxy-tetra-decanoyl-ACP + NADP+  (cytosol)
   Genes: EFME1039_RS13705 or EFME1039_RS13000
   MetaNetX MNXR27675

21. 13-methyl-3-hydroxy-tetra-decanoyl-ACP hydro-lyase, EC 4.2.1.59
   13-methyl-3-hydroxy-tetra-decanoyl-ACP => 13-methyl-trans-tetra-dec-2-enoyl-ACP + H2O  (cytosol)
   MetaNetX MNXR27676

22. 13-methyl-trans-tetra-dec-2-enoyl-ACPNAD+ oxidoreductase (A-specific), EC 1.3.1.9
   13-methyl-trans-tetra-dec-2-enoyl-ACP + H+ + NADH => 13-methyl-tetra-decanoyl-ACP + NAD+  (cytosol)
   Genes: EFME1039_RS07410
   MetaNetX MNXR27717

23. 13-methyl-tetra-decanoyl-ACPmalonyl-[acyl-carrier-protein] C-acyltransferase (decarboxylating), EC 2.3.1.41
   13-methyl-tetra-decanoyl-ACP + H+ + Malonyl-[acyl-carrier protein] => 15-methyl-3-oxo-hexa-decanoyl-ACP + acyl carrier protein + CO2  (cytosol)
   Genes: EFME1039_RS12985 and EFME1039_RS13005
   MetaNetX MNXR47566

24. 15-methyl-3-oxo-hexa-decanoyl-ACPNADP+ oxidoreductase, EC 1.1.1.100
   15-methyl-3-oxo-hexa-decanoyl-ACP + H+ + NADPH <=> 15-methyl-3-hydroxy-hexa-decanoyl-ACP + NADP+  (cytosol)
   Genes: EFME1039_RS13705 or EFME1039_RS13000
   MetaNetX MNXR27679

25. 15-methyl-3-hydroxy-hexa-decanoyl-ACP hydro-lyase, EC 4.2.1.59
   15-methyl-3-hydroxy-hexa-decanoyl-ACP => 15-methyl-trans-hexa-dec-2-enoyl-ACP + H2O  (cytosol)
   MetaNetX MNXR27680

26. 15-methyl-trans-hexa-dec-2-enoyl-ACPNAD+ oxidoreductase (A-specific), EC 1.3.1.9
   15-methyl-trans-hexa-dec-2-enoyl-ACP + H+ + NADH => 15-methyl-hexa-decanoyl-ACP + NAD+  (cytosol)
   Genes: EFME1039_RS07410
   MetaNetX MNXR27718

27. 4-methyl-3-oxo-hexanoyl-ACPmalonyl-[acyl-carrier-protein] C-acyltransferase (decarboxylating), EC 2.3.1.41
   2-methylbutanoyl-ACP,2-methylbutyryl-ACP + H+ + Malonyl-[acyl-carrier protein] => 4-methyl-3-oxo-hexanoyl-ACP + acyl carrier protein + CO2  (cytosol)
   Genes: EFME1039_RS12985 and EFME1039_RS13005
   MetaNetX MNXR47554

28. 4-methyl-3-oxo-hexanoyl-ACPNADP+ oxidoreductase, EC 1.1.1.100
   4-methyl-3-oxo-hexanoyl-ACP + H+ + NADPH <=> 4-methyl-3-hydroxy-hexanoyl-ACP + NADP+  (cytosol)
   Genes: EFME1039_RS13000 or EFME1039_RS13705
   MetaNetX MNXR27634

29. 4-methyl-3-hydroxy-hexanoyl-ACP hydro-lyase, EC 4.2.1.59
   4-methyl-3-hydroxy-hexanoyl-ACP => 4-methyl-trans-hex-2-enoyl-ACP + H2O  (cytosol)
   MetaNetX MNXR27635

30. 4-methyl-trans-hex-2-enoyl-ACPNAD+ oxidoreductase (A-specific), EC 1.3.1.9
   4-methyl-trans-hex-2-enoyl-ACP + H+ + NADH => 4-methyl-hexanoyl-ACP + NAD+  (cytosol)
   Genes: EFME1039_RS07410
   MetaNetX MNXR27707

31. 4-methyl-hexanoyl-ACPmalonyl-[acyl-carrier-protein] C-acyltransferase (decarboxylating), EC 2.3.1.41
   4-methyl-hexanoyl-ACP + H+ + Malonyl-[acyl-carrier protein] => 6-methyl-3-oxo-octanoyl-ACP + acyl carrier protein + CO2  (cytosol)
   Genes: EFME1039_RS13005 and EFME1039_RS12985
   MetaNetX MNXR47555

32. 6-methyl-3-oxo-octanoyl-ACPNADP+ oxidoreductase, EC 1.1.1.100
   6-methyl-3-oxo-octanoyl-ACP + H+ + NADPH <=> 6-methyl-3-hydroxy-octanoyl-ACP + NADP+  (cytosol)
   Genes: EFME1039_RS13000 or EFME1039_RS13705
   MetaNetX MNXR27638

33. 6-methyl-3-hydroxy-octanoyl-ACP hydro-lyase, EC 4.2.1.59
   6-methyl-3-hydroxy-octanoyl-ACP => 6-methyl-trans-oct-2-enoyl-ACP + H2O  (cytosol)
   MetaNetX MNXR27639

34. 6-methyl-trans-oct-2-enoyl-ACPNAD+ oxidoreductase (A-specific), EC 1.3.1.9
   6-methyl-trans-oct-2-enoyl-ACP + H+ + NADH => 6-methyl-octanoyl-ACP + NAD+  (cytosol)
   Genes: EFME1039_RS07410
   MetaNetX MNXR27708

35. 6-methyl-octanoyl-ACPmalonyl-[acyl-carrier-protein] C-acyltransferase (decarboxylating), EC 2.3.1.41
   6-methyl-octanoyl-ACP + H+ + Malonyl-[acyl-carrier protein] => 8-methyl-3-oxo-decanoyl-ACP + acyl carrier protein + CO2  (cytosol)
   Genes: EFME1039_RS13005 and EFME1039_RS12985
   MetaNetX MNXR47556

36. 8-methyl-3-oxo-decanoyl-ACPNADP+ oxidoreductase, EC 1.1.1.100
   8-methyl-3-oxo-decanoyl-ACP + H+ + NADPH <=> 8-methyl-3-hydroxy-decanoyl-ACP + NADP+  (cytosol)
   Genes: EFME1039_RS13000 or EFME1039_RS13705
   MetaNetX MNXR27642

37. 8-methyl-3-hydroxy-decanoyl-ACP hydro-lyase, EC 4.2.1.59
   8-methyl-3-hydroxy-decanoyl-ACP => 8-methyl-trans-dec-2-enoyl-ACP + H2O  (cytosol)
   MetaNetX MNXR27643

38. 8-methyl-trans-dec-2-enoyl-ACPNAD+ oxidoreductase (A-specific), EC 1.3.1.9
   8-methyl-trans-dec-2-enoyl-ACP + H+ + NADH => 8-methyl-decanoyl-ACP + NAD+  (cytosol)
   Genes: EFME1039_RS07410
   MetaNetX MNXR27709

39. 8-methyl-decanoyl-ACPmalonyl-[acyl-carrier-protein] C-acyltransferase (decarboxylating), EC 2.3.1.41
   8-methyl-decanoyl-ACP + H+ + Malonyl-[acyl-carrier protein] => 10-methyl-3-oxo-dodecanoyl-ACP + acyl carrier protein + CO2  (cytosol)
   Genes: EFME1039_RS13005 and EFME1039_RS12985
   MetaNetX MNXR47557

40. 10-methyl-3-oxo-dodecanoyl-ACPNADP+ oxidoreductase, EC 1.1.1.100
   10-methyl-3-oxo-dodecanoyl-ACP + H+ + NADPH <=> 10-methyl-3-hydroxy-dodecanoyl-ACP + NADP+  (cytosol)
   Genes: EFME1039_RS13705 or EFME1039_RS13000
   MetaNetX MNXR27646

41. 10-methyl-3-hydroxy-dodecanoyl-ACP hydro-lyase, EC 4.2.1.59
   10-methyl-3-hydroxy-dodecanoyl-ACP => 10-methyl-trans-dodec-2-enoyl-ACP + H2O  (cytosol)
   MetaNetX MNXR27647

42. 10-methyl-trans-dodec-2-enoyl-ACPNAD+ oxidoreductase (A-specific), EC 1.3.1.9
   10-methyl-trans-dodec-2-enoyl-ACP + H+ + NADH => 10-methyl-dodecanoyl-ACP + NAD+  (cytosol)
   Genes: EFME1039_RS07410
   MetaNetX MNXR27710

43. 10-methyl-dodecanoyl-ACPmalonyl-[acyl-carrier-protein] C-acyltransferase (decarboxylating), EC 2.3.1.41
   10-methyl-dodecanoyl-ACP + H+ + Malonyl-[acyl-carrier protein] => 12-methyl-3-oxo-tetra-decanoyl-ACP + acyl carrier protein + CO2  (cytosol)
   Genes: EFME1039_RS13005 and EFME1039_RS12985
   MetaNetX MNXR47558

44. 12-methyl-3-oxo-tetra-decanoyl-ACPNADP+ oxidoreductase, EC 1.1.1.100
   12-methyl-3-oxo-tetra-decanoyl-ACP + H+ + NADPH <=> 12-methyl-3-hydroxy-tetra-decanoyl-ACP + NADP+  (cytosol)
   Genes: EFME1039_RS13000 or EFME1039_RS13705
   MetaNetX MNXR27650

45. 12-methyl-3-hydroxy-tetra-decanoyl-ACP hydro-lyase, EC 4.2.1.59
   12-methyl-3-hydroxy-tetra-decanoyl-ACP => 12-methyl-trans-tetra-dec-2-enoyl-ACP + H2O  (cytosol)
   MetaNetX MNXR27651

46. 12-methyl-trans-tetra-dec-2-enoyl-ACPNAD+ oxidoreductase (A-specific), EC 1.3.1.9
   12-methyl-trans-tetra-dec-2-enoyl-ACP + H+ + NADH => 12-methyl-tetra-decanoyl-ACP + NAD+  (cytosol)
   Genes: EFME1039_RS07410
   MetaNetX MNXR27711

47. 12-methyl-tetra-decanoyl-ACPmalonyl-[acyl-carrier-protein] C-acyltransferase (decarboxylating), EC 2.3.1.41
   12-methyl-tetra-decanoyl-ACP + H+ + Malonyl-[acyl-carrier protein] => 14-methyl-3-oxo-hexa-decanoyl-ACP + acyl carrier protein + CO2  (cytosol)
   Genes: EFME1039_RS13005 and EFME1039_RS12985
   MetaNetX MNXR47559

48. 14-methyl-3-oxo-hexa-decanoyl-ACPNADP+ oxidoreductase, EC 1.1.1.100
   14-methyl-3-oxo-hexa-decanoyl-ACP + H+ + NADPH <=> 14-methyl-3-hydroxy-hexa-decanoyl-ACP + NADP+  (cytosol)
   Genes: EFME1039_RS13705 or EFME1039_RS13000
   MetaNetX MNXR27654

49. 14-methyl-3-hydroxy-hexa-decanoyl-ACP hydro-lyase, EC 4.2.1.59
   14-methyl-3-hydroxy-hexa-decanoyl-ACP => 14-methyl-trans-hexa-dec-2-enoyl-ACP + H2O  (cytosol)
   MetaNetX MNXR27655

50. 14-methyl-trans-hexa-dec-2-enoyl-ACPNAD+ oxidoreductase (A-specific), EC 1.3.1.9
   14-methyl-trans-hexa-dec-2-enoyl-ACP + H+ + NADH => 14-methyl-hexa-decanoyl-ACP + NAD+  (cytosol)
   Genes: EFME1039_RS07410
   MetaNetX MNXR27712

51. enoyl-[acyl-carrier-protein] reductase (NADH) (n-C10:0), EC 1.3.1.9
   H+ + NADH + trans-Dec-2-enoyl-[acyl-carrier protein] => Decanoyl-ACP (n-C10:0ACP) + NAD+  (cytosol)
   Genes: EFME1039_RS07410
   MetaNetX MNXR68768

52. 3-oxoacyl-[acyl-carrier-protein] synthase (n-C12:0), EC 2.3.1.41
   Decanoyl-ACP (n-C10:0ACP) + H+ + Malonyl-[acyl-carrier protein] => 3-Oxododecanoyl-[acyl-carrier protein] + acyl carrier protein + CO2  (cytosol)
   Genes: EFME1039_RS12985 and EFME1039_RS13005
   MetaNetX MNXR81381

53. 3-oxoacyl-[acyl-carrier-protein] reductase (n-C12:0), EC 1.1.1.100
   3-Oxododecanoyl-[acyl-carrier protein] + H+ + NADPH <=> (R)-3-Hydroxydodecanoyl-[acyl-carrier protein] + NADP+  (cytosol)
   Genes: EFME1039_RS13000 or EFME1039_RS13705
   MetaNetX MNXR68184

54. 10-methyl-trans-undec-2-enoyl-ACPNAD+ oxidoreductase (A-specific), EC 1.3.1.9
   10-methyl-trans-undec-2-enoyl-ACP + H+ + NADH => 10-methyl-undecanoyl-ACP + NAD+  (cytosol)
   Genes: EFME1039_RS07410
   MetaNetX MNXR27722

55. 10-methyl-undecanoyl-ACPmalonyl-[acyl-carrier-protein] C-acyltransferase (decarboxylating), EC 2.3.1.41
   10-methyl-undecanoyl-ACP + H+ + Malonyl-[acyl-carrier protein] => 12-methyl-3-oxo-tridecanoyl-ACP + acyl carrier protein + CO2  (cytosol)
   Genes: EFME1039_RS12985 and EFME1039_RS13005
   MetaNetX MNXR47572

56. 12-methyl-3-oxo-tridecanoyl-ACPNADP+ oxidoreductase, EC 1.1.1.100
   12-methyl-3-oxo-tridecanoyl-ACP + H+ + NADPH <=> 12-methyl-3-hydroxy-tridecanoyl-ACP + NADP+  (cytosol)
   Genes: EFME1039_RS13705 or EFME1039_RS13000
   MetaNetX MNXR27700

57. enoyl-[acyl-carrier-protein] reductase (NADH) (n-C12:0), EC 1.3.1.9
   H+ + NADH + trans-Dodec-2-enoyl-[acyl-carrier protein] => Dodecanoyl-ACP (n-C12:0ACP) + NAD+  (cytosol)
   Genes: EFME1039_RS07410
   MetaNetX MNXR68770

58. 3-oxoacyl-[acyl-carrier-protein] synthase (n-C14:0), EC 2.3.1.41
   Dodecanoyl-ACP (n-C12:0ACP) + H+ + Malonyl-[acyl-carrier protein] => 3-Oxotetradecanoyl-[acyl-carrier protein] + acyl carrier protein + CO2  (cytosol)
   Genes: EFME1039_RS13005 and EFME1039_RS12985
   MetaNetX MNXR81382

59. 3-oxoacyl-[acyl-carrier-protein] reductase (n-C14:0), EC 1.1.1.100
   3-Oxotetradecanoyl-[acyl-carrier protein] + H+ + NADPH <=> (R)-3-Hydroxytetradecanoyl-[acyl-carrier protein] + NADP+  (cytosol)
   Genes: EFME1039_RS13705 or EFME1039_RS13000
   MetaNetX MNXR68185

60. 12-methyl-trans-tridec-2-enoyl-ACPNAD+ oxidoreductase (A-specific), EC 1.3.1.9
   12-methyl-trans-tridec-2-enoyl-ACP + H+ + NADH => 12-methyl-tridecanoyl-ACP + NAD+  (cytosol)
   Genes: EFME1039_RS07410
   MetaNetX MNXR27723

61. 12-methyl-tridecanoyl-ACPmalonyl-[acyl-carrier-protein] C-acyltransferase (decarboxylating), EC 2.3.1.41
   12-methyl-tridecanoyl-ACP + H+ + Malonyl-[acyl-carrier protein] => 14-methyl-3-oxo-pentadecanoyl-ACP + acyl carrier protein + CO2  (cytosol)
   Genes: EFME1039_RS12985 and EFME1039_RS13005
   MetaNetX MNXR47573

62. 14-methyl-3-oxo-pentadecanoyl-ACPNADP+ oxidoreductase, EC 1.1.1.100
   14-methyl-3-oxo-pentadecanoyl-ACP + H+ + NADPH <=> 14-methyl-3-hydroxy-pentadecanoyl-ACP + NADP+  (cytosol)
   Genes: EFME1039_RS13000 or EFME1039_RS13705
   MetaNetX MNXR27704

63. enoyl-[acyl-carrier-protein] reductase (NADH) (n-C14:0), EC 1.3.1.9
   H+ + NADH + trans-Tetradec-2-enoyl-[acyl-carrier protein] => Myristoyl-ACP (n-C14:0ACP) + NAD+  (cytosol)
   Genes: EFME1039_RS07410
   MetaNetX MNXR68773

64. 3-oxoacyl-[acyl-carrier-protein] synthase (n-C16:0), EC 2.3.1.41
   H+ + Malonyl-[acyl-carrier protein] + Myristoyl-ACP (n-C14:0ACP) => 3-Oxohexadecanoyl-[acyl-carrier protein] + acyl carrier protein + CO2  (cytosol)
   Genes: EFME1039_RS13005 and EFME1039_RS12985
   MetaNetX MNXR81383

65. 3-oxoacyl-[acyl-carrier-protein] reductase (n-C16:0), EC 1.1.1.100
   3-Oxohexadecanoyl-[acyl-carrier protein] + H+ + NADPH <=> R-3-hydroxypalmitoyl-[acyl-carrier protein] + NADP+  (cytosol)
   Genes: EFME1039_RS13000 or EFME1039_RS13705
   MetaNetX MNXR68186

66. 14-methyl-trans-pentadec-2-enoyl-ACPNAD+ oxidoreductase (A-specific), EC 1.3.1.9
   14-methyl-trans-pentadec-2-enoyl-ACP + H+ + NADH => 14-methyl-pentadecanoyl-ACP + NAD+  (cytosol)
   Genes: EFME1039_RS07410
   MetaNetX MNXR27724

67. enoyl-[acyl-carrier-protein] reductase (NADH) (n-C16:0), EC 1.3.1.9
   H+ + NADH + trans-Hexadec-2-enoyl-[acyl-carrier protein] => NAD+ + Palmitoyl-ACP (n-C16:0ACP)  (cytosol)
   Genes: EFME1039_RS07410
   MetaNetX MNXR74372

68. 3-oxoacyl-[acyl-carrier-protein] synthase (n-C18:0), EC 2.3.1.41
   H+ + Malonyl-[acyl-carrier protein] + Palmitoyl-ACP (n-C16:0ACP) => 3-Oxooctadecanoyl-[acyl-carrier protein] + acyl carrier protein + CO2  (cytosol)
   Genes: EFME1039_RS12985 and EFME1039_RS13005
   MetaNetX MNXR79893

69. 3-oxoacyl-[acyl-carrier-protein] reductase (n-C18:0), EC 1.1.1.100
   3-Oxooctadecanoyl-[acyl-carrier protein] + H+ + NADPH <=> (R)-3-Hydroxyoctadecanoyl-[acyl-carrier protein] + NADP+  (cytosol)
   Genes: EFME1039_RS13000 or EFME1039_RS13705
   MetaNetX MNXR27735

70. enoyl-[acyl-carrier-protein] reductase (NADH) (n-C18:0), EC 1.3.1.9
   H+ + NADH + trans-octadec-2-enoyl-[acyl-carrier protein] => NAD+ + Octadecanoyl-ACP (n-C18:0ACP)  (cytosol)
   Genes: EFME1039_RS07410
   MetaNetX MNXR27738

71. enoyl-[acyl-carrier-protein] reductase (NADH) (n-C4:0), EC 1.3.1.9
   But-2-enoyl-[acyl-carrier protein] + H+ + NADH => Butyryl-ACP (n-C4:0ACP) + NAD+  (cytosol)
   Genes: EFME1039_RS07410

72. 3-oxoacyl-[acyl-carrier-protein] synthase (n-C6:0), EC 2.3.1.41
   Butyryl-ACP (n-C4:0ACP) + H+ + Malonyl-[acyl-carrier protein] => 3-Oxohexanoyl-[acyl-carrier protein] + acyl carrier protein + CO2  (cytosol)
   Genes: EFME1039_RS12985 and EFME1039_RS13005
   MetaNetX MNXR81385

73. 3-oxoacyl-[acyl-carrier-protein] reductase (n-C6:0), EC 1.1.1.100
   3-Oxohexanoyl-[acyl-carrier protein] + H+ + NADPH <=> (R)-3-Hydroxyhexanoyl-[acyl-carrier protein] + NADP+  (cytosol)
   Genes: EFME1039_RS13000 or EFME1039_RS13705
   MetaNetX MNXR68190

74. 4-methyl-trans-pent-2-enoyl-ACPNAD+ oxidoreductase (A-specific), EC 1.3.1.9
   4-methyl-trans-pent-2-enoyl-ACP + H+ + NADH => 4-methyl-pentanoyl-ACP + NAD+  (cytosol)
   Genes: EFME1039_RS07410
   MetaNetX MNXR27719

75. 4-methyl-pentanoyl-ACPmalonyl-[acyl-carrier-protein] C-acyltransferase (decarboxylating), EC 2.3.1.41
   4-methyl-pentanoyl-ACP + H+ + Malonyl-[acyl-carrier protein] => 6-methyl-3-oxo-heptanoyl-ACP + acyl carrier protein + CO2  (cytosol)
   Genes: EFME1039_RS13005 and EFME1039_RS12985
   MetaNetX MNXR47569

76. 6-methyl-3-oxo-heptanoyl-ACPNADP+ oxidoreductase, EC 1.1.1.100
   6-methyl-3-oxo-heptanoyl-ACP + H+ + NADPH <=> 6-methyl-3-hydroxy-heptanoyl-ACP + NADP+  (cytosol)
   Genes: EFME1039_RS13705 or EFME1039_RS13000
   MetaNetX MNXR27688

77. enoyl-[acyl-carrier-protein] reductase (NADH) (n-C6:0), EC 1.3.1.9
   H+ + NADH + trans-Hex-2-enoyl-[acyl-carrier protein] => Hexanoyl-ACP (n-C6:0ACP) + NAD+  (cytosol)
   Genes: EFME1039_RS07410
   MetaNetX MNXR68780

78. 3-oxoacyl-[acyl-carrier-protein] synthase (n-C8:0), EC 2.3.1.41
   H+ + Hexanoyl-ACP (n-C6:0ACP) + Malonyl-[acyl-carrier protein] => 3-Oxooctanoyl-[acyl-carrier protein] + acyl carrier protein + CO2  (cytosol)
   Genes: EFME1039_RS12985 and EFME1039_RS13005
   MetaNetX MNXR81386

79. 3-oxoacyl-[acyl-carrier-protein] reductase (n-C8:0), EC 1.1.1.100
   3-Oxooctanoyl-[acyl-carrier protein] + H+ + NADPH <=> (R)-3-Hydroxyoctanoyl-[acyl-carrier protein] + NADP+  (cytosol)
   Genes: EFME1039_RS13705 or EFME1039_RS13000
   MetaNetX MNXR68191

80. 6-methyl-trans-hept-2-enoyl-ACPNAD+ oxidoreductase (A-specific), EC 1.3.1.9
   6-methyl-trans-hept-2-enoyl-ACP + H+ + NADH => 6-methyl-heptanoyl-ACP + NAD+  (cytosol)
   Genes: EFME1039_RS07410
   MetaNetX MNXR27720

81. 6-methyl-heptanoyl-ACPmalonyl-[acyl-carrier-protein] C-acyltransferase (decarboxylating), EC 2.3.1.41
   6-methyl-heptanoyl-ACP + H+ + Malonyl-[acyl-carrier protein] => 8-methyl-3-oxo-nonanoyl-ACP + acyl carrier protein + CO2  (cytosol)
   Genes: EFME1039_RS13005 and EFME1039_RS12985
   MetaNetX MNXR47570

82. 8-methyl-3-oxo-nonanoyl-ACPNADP+ oxidoreductase, EC 1.1.1.100
   8-methyl-3-oxo-nonanoyl-ACP + H+ + NADPH <=> 8-methyl-3-hydroxy-nonanoyl-ACP + NADP+  (cytosol)
   Genes: EFME1039_RS13705 or EFME1039_RS13000
   MetaNetX MNXR27692

83. enoyl-[acyl-carrier-protein] reductase (NADH) (n-C8:0), EC 1.3.1.9
   H+ + NADH + trans-Oct-2-enoyl-[acyl-carrier protein] => NAD+ + Octanoyl-ACP (n-C8:0ACP)  (cytosol)
   Genes: EFME1039_RS07410
   MetaNetX MNXR68782

84. 3-oxoacyl-[acyl-carrier-protein] synthase (n-C10:0), EC 2.3.1.41
   H+ + Malonyl-[acyl-carrier protein] + Octanoyl-ACP (n-C8:0ACP) => 3-Oxodecanoyl-[acyl-carrier protein] + acyl carrier protein + CO2  (cytosol)
   Genes: EFME1039_RS12985 and EFME1039_RS13005
   MetaNetX MNXR81380

85. 3-oxoacyl-[acyl-carrier-protein] reductase (n-C10:0), EC 1.1.1.100
   3-Oxodecanoyl-[acyl-carrier protein] + H+ + NADPH <=> (R)-3-Hydroxydecanoyl-[acyl-carrier protein] + NADP+  (cytosol)
   Genes: EFME1039_RS13705 or EFME1039_RS13000
   MetaNetX MNXR68183

86. 8-methyl-trans-non-2-enoyl-ACPNAD+ oxidoreductase (A-specific), EC 1.3.1.9
   8-methyl-trans-non-2-enoyl-ACP + H+ + NADH => 8-methyl-nonanoyl-ACP + NAD+  (cytosol)
   Genes: EFME1039_RS07410
   MetaNetX MNXR27721

87. 8-methyl-nonanoyl-ACPmalonyl-[acyl-carrier-protein] C-acyltransferase (decarboxylating), EC 2.3.1.41
   8-methyl-nonanoyl-ACP + H+ + Malonyl-[acyl-carrier protein] => 10-methyl-3-oxo-undecanoyl-ACP + acyl carrier protein + CO2  (cytosol)
   Genes: EFME1039_RS13005 and EFME1039_RS12985
   MetaNetX MNXR47571

88. 10-methyl-3-oxo-undecanoyl-ACPNADP+ oxidoreductase, EC 1.1.1.100
   10-methyl-3-oxo-undecanoyl-ACP + H+ + NADPH <=> 10-methyl-3-hydroxy-undecanoyl-ACP + NADP+  (cytosol)
   Genes: EFME1039_RS13705 or EFME1039_RS13000
   MetaNetX MNXR27696

89. 3-hydroxyacyl-CoA dehydratase (3-hydroxybutanoyl-CoA), EC 4.2.1.17
   (S)-3-hydroxybutanoyl-CoA(4-) <=> crotonoyl-CoA(4-) + H2O  (cytosol)
   Genes: WP_002291977.1
   MetaNetX MNXR1863

90. 3-hydroxyacyl-CoA dehydratase (3-hydroxyisobutyryl-CoA), EC 4.2.1.17
   2-Methylprop-2-enoyl-CoA + H2O => (S)-3-Hydroxyisobutyryl-CoA  (cytosol)
   Genes: WP_002291977.1
   MetaNetX MNXR32870

91. 3-hydroxyacyl-CoA dehydratase (3-hydroxyoctanoyl-CoA), EC 4.2.1.17
   (S)-3-Hydroxyoctanoyl-CoA <=> H2O + trans-Oct-2-enoyl-CoA  (cytosol)
   Genes: WP_002291977.1
   MetaNetX MNXR1867

92. 3-hydroxyacyl-CoA dehydratase (3-hydroxydecanoyl-CoA), EC 4.2.1.17
   (S)-3-Hydroxydecanoyl-CoA <=> trans-Dec-2-enoyl-CoA + H2O  (cytosol)
   Genes: WP_002291977.1
   MetaNetX MNXR1868

93. 3-hydroxyacyl-CoA dehydratase (3-hydroxydodecanoyl-CoA), EC 4.2.1.17
   (S)-3-Hydroxydodecanoyl-CoA <=> trans-Dodec-2-enoyl-CoA + H2O  (cytosol)
   Genes: WP_002291977.1
   MetaNetX MNXR1869

94. 3-hydroxyacyl-CoA dehydratase (3-hydroxytetradecanoyl-CoA), EC 4.2.1.17
   (S)-3-Hydroxytetradecanoyl-CoA <=> H2O + trans-Tetradec-2-enoyl-CoA  (cytosol)
   Genes: WP_002291977.1
   MetaNetX MNXR1870

95. 3-hydroxyacyl-CoA dehydratase (3-hydroxyhexadecanoyl-CoA), EC 4.2.1.17
   (S)-3-Hydroxyhexadecanoyl-CoA <=> H2O + trans-Hexadec-2-enoyl-CoA  (cytosol)
   Genes: WP_002291977.1
   MetaNetX MNXR1871

96. 2-Methylprop-2-enoyl-CoA (2-Methylbut-2-enoyl-CoA), EC 4.2.1.17
   2-methylcrotonoyl-CoA(4-) + H2O <=> (2S,3S)-3-hydroxy-2-methylbutanoyl-CoA(4-)  (cytosol)
   Genes: WP_002291977.1
   MetaNetX MNXR1873

97. Fatty-Acid- Coenzyme A Ligase (Tetradecanoate), EC 6.2.1.3
   ATP + CoA + tetradecanoate (n-C14:0) => AMP + Diphosphate + Tetradecanoyl-CoA (n-C14:0CoA)  (cytosol)
   Genes: EFME1039_RS07115

98. C160 Fatty Acid Activation, EC 6.2.1.3
   ATP + CoA + Hexadecanoate (n-C16:0) => AMP + Palmitoyl-CoA (n-C16:0CoA) + Diphosphate  (cytosol)
   Genes: EFME1039_RS07115

99. Fatty-Acid- Coenzyme A Ligase (Hexadecenoate)
   ATP + CoA + Hexadecenoate (n-C16:1) <=> AMP + Hexadecenoyl-CoA (n-C16:1CoA) + Diphosphate  (cytosol)
   Genes: EFME1039_RS07115
   MetaNetX MNXR99156

100. C180 Fatty Acid Activation, EC 6.2.1.3
   ATP + CoA + octadecanoate (n-C18:0) => AMP + Diphosphate + Stearoyl-CoA (n-C18:0CoA)  (cytosol)
   Genes: EFME1039_RS07115

101. C181 Fatty Acid Activation, EC 6.2.1.3
   ATP + CoA + octadecenoate (n-C18:1) => AMP + Octadecenoyl-CoA (n-C18:1CoA) + Diphosphate  (cytosol)
   Genes: EFME1039_RS07115

102. fatty-acid--CoA ligase (ANTEISO15), EC 6.2.1.3
   ATP + CoA + Fatty acid (Anteiso-C15:0) <=> fa4coa,Anteiso-C15:0 CoA Anteisopentadecanoyl-CoA + AMP + Diphosphate  (cytosol)
   Genes: EFME1039_RS07115
   MetaNetX MNXR27602

103. fatty-acid--CoA ligase (ANTEISO17), EC 6.2.1.3
   ATP + CoA + Fatty acid (Anteiso-C17:0) <=> fa12coa,Anteiso-C17:0 CoA Anteisoheptadecanoyl-CoA + AMP + Diphosphate  (cytosol)
   Genes: EFME1039_RS07115
   MetaNetX MNXR27605

104. fatty-acid--CoA ligase (ISO14), EC 6.2.1.3
   ATP + CoA + Fatty acid (Iso-C14:0) <=> AMP + fa1coa,Iso-C14:0 CoA Isotetradecanoyl-CoA + Diphosphate  (cytosol)
   Genes: EFME1039_RS07115
   MetaNetX MNXR27601

105. fatty-acid--CoA ligase (ISO15), EC 6.2.1.3
   ATP + CoA + Fatty acid (Iso-C15:0) <=> AMP + fa3coa,Iso-C15:0 CoA Isopentadecanoyl-CoA + Diphosphate  (cytosol)
   Genes: EFME1039_RS07115
   MetaNetX MNXR27603

106. fatty-acid--CoA ligase (ISO16), EC 6.2.1.3
   ATP + CoA + Fatty acid (iso-C16:0) <=> AMP + fa6coa,Iso-C16:0 CoA Isohexadecanoyl-CoA + Diphosphate  (cytosol)
   Genes: EFME1039_RS07115
   MetaNetX MNXR27604

107. fatty-acid--CoA ligase (ISO17), EC 6.2.1.3
   ATP + CoA + Fatty acid (Iso-C17:0) <=> AMP + fa11coa, Iso-C17:0 CoA Isoheptadecanoyl-CoA + Diphosphate  (cytosol)
   Genes: EFME1039_RS07115
   MetaNetX MNXR27606

108. beta-ketoacyl-ACP synthase, EC 2.3.1.41
   Acetyl-ACP + H+ + Malonyl-[acyl-carrier protein] => acyl carrier protein + Acetoacetyl-ACP + CO2  (cytosol)
   Genes: EFME1039_RS13005 and EFME1039_RS12985
   MetaNetX MNXR83172

109. 3-oxoacyl-[acyl-carrier-protein] reductase (n-C4:0), EC 1.1.1.100
   Acetoacetyl-ACP + H+ + NADPH <=> (3R)-3-Hydroxyacyl-[acyl-carrier protein] + NADP+  (cytosol)
   Genes: EFME1039_RS13000 or EFME1039_RS13705
   MetaNetX MNXR74285

110. Palmitoyl Coenzyme A Hydrolase
   arachidyl coenzyme A + H2O <=> arachidate + CoA + H+  (cytosol)
   Genes: WP_002289317.1
   MetaNetX MNXR103462

Genes: EFME1039_RS13705, EFME1039_RS13000, EFME1039_RS12985, EFME1039_RS13005, EFME1039_RS07410, WP_002291977.1, EFME1039_RS07115, WP_002289317.1